One subsystem of 31800 (SBRG/Pseudomonas_putida_GEMs), a genome-scale metabolic model of an organism or community that the file does not name: 10 reactions and 14 genes.
The model file names no subsystems; reactions are grouped by the subsystem or pathway that their identifiers have in BiGG, VMH, KEGG or MetaCyc, so a group may be only a fragment of its pathway.

- L-Alanine <=> D-Alanine in the cytosol. alanine racemase (EC 5.1.1.1), encoded by 12633_05387.
- D-Alanine + Flavin adenine dinucleotide oxidized + H2O => Flavin adenine dinucleotide reduced + Ammonium + Pyruvate in the cytosol. D Amino acid dehydrogenase (EC 1.4.99.1), encoded by PP_5270.
- 2-Oxoglutarate + L-Alanine <=> L-Glutamate + Pyruvate in the cytosol. L alanine transaminase (EC 2.6.1.2), encoded by PP_1872 or 12633_00874.
- 2-Oxoglutarate + L-Aspartate <=> L-Glutamate + Oxaloacetate in the cytosol. aspartate transaminase (EC 2.6.1.1), encoded by PP_1972.
- D-Aspartate => L-Aspartate in the cytosol. Aspartate racemase (EC 5.1.1.13), encoded by CD630_22540.
- L-Aspartate + ATP + L-Glutamine + H2O => AMP + L-Asparagine + L-Glutamate + H+ + Diphosphate in the cytosol. asparagine synthase glutamine hydrolysing (EC 6.3.5.4), encoded by PP_1750 or 31800_01453 or 31800_01454.
- L-Asparagine + H2O => L-Aspartate + Ammonium in the cytosol. L asparaginase (EC 3.5.1.1), encoded by 31800_00070 or 12633_03452.
- L-Aspartate + H2O + O2 => Hydrogen peroxide + Ammonium + Oxaloacetate in the cytosol. L aspartate oxidase (EC 1.4.3.16), encoded by PP_1426.
- L-Aspartate => Fumarate + Ammonium in the cytosol. L aspartase (EC 4.3.1.1), encoded by PP_5338.
- L-Asparagine + H2O => L-Aspartate + Ammonium in the compartment p. L asparaginase (EC 3.5.1.1), encoded by ansB.

Genes: 12633_05387, PP_1872, 12633_00874, 31800_00070, 12633_03452, PP_1750, 31800_01453, 31800_01454, PP_1426, PP_5338, PP_1972, PP_5270, CD630_22540, ansB

Subsystem: Alanine and Aspartate Metabolism